Cardiolipin Biosynthesis CL(a-13:0/16:0/a-17:0/22:0) (SMP0234758)

Organism: Homo sapiens
Category: Metabolite Pathway / Metabolic

Summary
Cardiolipin (CL) is an important component of the inner mitochondrial membrane where it constitutes about 20% of the total lipid composition. It is essential for the optimal function of numerous enzymes that are involved in mitochondrial energy metabolism (Wikipedia). Cardiolipin biosynthesis occurs mainly in the mitochondria, but there also exists an alternative synthesis route for CDP-diacylglycerol that takes place in the endoplasmic reticulum. This second route may supplement this pathway. All membrane-localized enzymes are coloured dark green in the image. First, dihydroxyacetone phosphate (or glycerone phosphate) from glycolysis is used by the cytosolic enzyme glycerol-3-phosphate dehydrogenase [NAD(+)] to synthesize sn-glycerol 3-phosphate. Second, the mitochondrial outer membrane enzyme glycerol-3-phosphate acyltransferase esterifies an acyl-group to the sn-1 position of sn-glycerol 3-phosphate to form 1-acyl-sn-glycerol 3-phosphate (lysophosphatidic acid or LPA). Third, the enzyme 1-acyl-sn-glycerol-3-phosphate acyltransferase converts LPA into phosphatidic acid (PA or 1,2-diacyl-sn-glycerol 3-phosphate) by esterifying an acyl-group to the sn-2 position of the glycerol backbone. PA is then transferred to the inner mitochondrial membrane to continue cardiolipin synthesis. Fourth, magnesium-dependent phosphatidate cytidylyltransferase catalyzes the conversion of PA into CDP-diacylglycerol. Fifth, CDP-diacylglycerol--glycerol-3-phosphate 3-phosphatidyltransferase synthesizes phosphatidylglycerophosphate (PGP). Sixth, phosphatidylglycerophosphatase and protein-tyrosine phosphatase dephosphorylates PGP to form phosphatidylglycerol (PG). Last, cardiolipin synthase catalyzes the synthesis of cardiolipin by transferring a phosphatidyl group from a second CDP-diacylglycerol to PG. It requires a divalent metal cation cofactor.

Reactions among these elements
1. Dihydroxyacetone phosphate + NADH => Glycerol 3-phosphate + NAD; enzyme: Glycerol-3-phosphate dehydrogenase [NAD(+)], cytoplasmic (GPD1)
2. Anteisotridecanoyl-CoA + Glycerol 3-phosphate => Coenzyme A + LysoPA(a-13:0/0:0); enzyme: Glycerol-3-phosphate acyltransferase (GPAM)

Proteins
Glycerol-3-phosphate dehydrogenase [NAD(+)], cytoplasmic (GPD1, P21695); 1-Acyl-sn-glycerol-3-phosphate acyltransferase epsilon (AGPAT5, Q9NUQ2); Phosphatidate cytidylyltransferase 2 (CDS2, O95674); CDP-diacylglycerol--glycerol-3-phosphate 3-phosphatidyltransferase, mitochondrial (PGS1, Q32NB8); Phosphatidylglycerophosphatase and protein-tyrosine phosphatase 1 (PTPMT1, Q8WUK0); Cardiolipin synthase (CRLS1, Q9UJA2); Glycerol-3-phosphate acyltransferase

Genes in the diagram
GPAM

Metabolites
Anteisotridecanoyl-CoA; Coenzyme A; Cytidine monophosphate; Cytidine triphosphate; Dihydroxyacetone phosphate; Glycerol 3-phosphate; Hydrogen Ion; LysoPA(a-13:0/0:0); NAD; NADH; PG(16:0/16:0); Phosphate; Pyrophosphate; Water

References
PMID 16678169, PMID 21173190, PMID 22409430, PMID 18238778, PMID 16460752, PMID 24549054, PMID 7772607, PMID 14702039, PMID 17974005